filtered-Reactions.tbl (DriesClose/Validation-PaRMMoSaHN): curcuminoid biosynthesis
Organism: an organism or community that the file does not name
3 reactions and 1 gene.

- S-Adenosyl-L-methionine + Caffeoyl-CoA <-> H+ + S-Adenosyl-homocysteine + Feruloyl-CoA in the cytosol. S-Adenosyl-L-methionine:caffeoyl-CoA 3-O-methyltransferase (EC 2.1.1.104), encoded by KDHFCO_09870. KEGG R01942; MetaNetX MNXR107243.
- S-Adenosyl-L-methionine + 5-Hydroxyferuloyl-CoA <-> 2 H+ + S-Adenosyl-homocysteine + Sinapoyl-CoA in the cytosol. S-adenosyl-L-methionine:caffeoyl-CoA 3-O-methyltransferase (EC 2.1.1.104), encoded by KDHFCO_09870. KEGG R06578; MetaNetX MNXR110365.
- ATP + CoA + Ferulate -> PPi + H+ + AMP + Feruloyl-CoA in the cytosol. Ferulate:CoA ligase (AMP-forming) (EC 6.2.1.34), no gene assigned. KEGG R02194; MetaNetX MNXR99582.